1033730.6 (emmamglass/ProbioticsAndWomensHealth): Metabolism of xenobiotics by cytochrome P450
Organism: Aeromicrobium massiliense JC14
30 reactions and 15 genes.
The model file names no subsystems; reactions are grouped by the subsystem or pathway that their identifiers have in BiGG, VMH, KEGG or MetaCyc, so a group may be only a fragment of its pathway.
Identifiers like mrm:A7982_02346 are KEGG genes, often of other species, which seem to stand in for this genome's matching genes.

1. glutathione-S-transferase (rxn16246_c), EC 2.5.1.18
   2,3-Epoxyaflatoxin B1 + GSH ⇌ Aflatoxin B1exo-8,9-epoxide-GSH  (cytosol)
   Genes: mrm:A7982_02346 or bbt:BBta_6889 or rbd:ALSL_1589 or abs:AZOBR_p1130155

2. 1,1-Dichloroethylene-Epoxide:Glutathione S-(Chloroepoxyethyl)Transferase [2-(S-Glutathionyl)Acetyl-Chloride-Forming] (rxn04895_c), EC 2.5.1.18
   2,2-Dichlorooxirane + GSH ⇌ 2-(S-Glutathionyl)acetyl chloride + Cl- + H+  (cytosol)
   Genes: mrm:A7982_02346 or bbt:BBta_6889 or rbd:ALSL_1589 or abs:AZOBR_p1130155

3. Trichloroethene:Glutathione S-(1,2-Dichlorovinyl)Transferase (rxn04903_c), EC 2.5.1.18
   TCE + GSH ⇌ DCVG + H+ + Cl-  (cytosol)
   Genes: mrm:A7982_02346 or bbt:BBta_6889 or rbd:ALSL_1589 or abs:AZOBR_p1130155

4. 2-(S-Glutathionyl)Acetyl-Chloride:Glutathione 2-(S-Glutathionyl)Acetyltransferase (rxn07181_c), EC 2.5.1.18
   GSH + 2-(S-Glutathionyl)acetyl chloride ⇌ 2-(S-Glutathionyl)acetyl glutathione + H+ + Cl-  (cytosol)
   Genes: mrm:A7982_02346 or bbt:BBta_6889 or rbd:ALSL_1589 or abs:AZOBR_p1130155

5. Chloroacetyl-Chloride:Glutathione S-Chloroacetyltransferase (rxn04896_c), EC 2.5.1.18
   Chloroacetyl chloride + GSH ⇌ S-(2-Chloroacetyl)glutathione + H+ + Cl-  (cytosol)
   Genes: mrm:A7982_02346 or bbt:BBta_6889 or rbd:ALSL_1589 or abs:AZOBR_p1130155

6. 1-Nitro-5-Hydroxy-6-Glutathionyl-5,6-Dihydronaphthalene Glutathione-Lyase (Epoxide-Forming) (rxn04832_c), EC 2.5.1.18
   1-Nitronaphthalene-5,6-oxide + GSH ⇌ 1-Nitro-5-hydroxy-6-glutathionyl-5,6-dihydronaphthalene  (cytosol)
   Genes: mrm:A7982_02346 or bbt:BBta_6889 or rbd:ALSL_1589 or abs:AZOBR_p1130155

7. 1-Nitro-7-Hydroxy-8-Glutathionyl-7,8-Dihydronaphthalene Glutathione-Lyase (Epoxide-Forming) (rxn04830_c), EC 2.5.1.18
   1-Nitronaphthalene-7,8-oxide + GSH ⇌ 1-Nitro-7-hydroxy-8-glutathionyl-7,8-dihydronaphthalene  (cytosol)
   Genes: mrm:A7982_02346 or bbt:BBta_6889 or rbd:ALSL_1589 or abs:AZOBR_p1130155

8. 2,3-Dihydro-2-S-Glutathionyl-3-Hydroxy Bromobenzene Glutathione-Lyase (Epoxide-Forming) (rxn04873_c), EC 2.5.1.18
   Bromobenzene-2,3-oxide + GSH ⇌ 2,3-Dihydro-2-S-glutathionyl-3-hydroxy bromobenzene  (cytosol)
   Genes: mrm:A7982_02346 or bbt:BBta_6889 or rbd:ALSL_1589 or abs:AZOBR_p1130155

9. (1S)-Hydroxy-(2S)-Glutathionyl-1,2-Dihydronaphthalene Glutathione-Lyase (Epoxide-Forming) (rxn04811_c), EC 2.5.1.18
   (1S,2R)-Naphthalene epoxide + GSH ⇌ (1S)-Hydroxy-(2S)-glutathionyl-1,2-dihydronaphthalene  (cytosol)
   Genes: mrm:A7982_02346 or bbt:BBta_6889 or rbd:ALSL_1589 or abs:AZOBR_p1130155

10. S-(2,2-Dichloro-1-Hydroxy)Ethyl-Glutathione 2,2-Dichloroacetaldehyde-Lyase (Glutathione-Forming) (rxn04894_c), EC 2.5.1.18
   2,2-Dichloroacetaldehyde + GSH ⇌ S-(2,2-Dichloro-1-hydroxy)ethyl glutathione  (cytosol)
   Genes: mrm:A7982_02346 or bbt:BBta_6889 or rbd:ALSL_1589 or abs:AZOBR_p1130155

11. 4,5-Dihydro-4-Hydroxy-5-S-Glutathionyl-Benzo[A]Pyrene Glutathione-Lyase (Epoxide-Forming) (rxn04886_c), EC 2.5.1.18
   Benzo[a]pyrene-4,5-oxide + GSH ⇌ 4,5-Dihydro-4-hydroxy-5-S-glutathionyl-benzo[a]pyrene  (cytosol)
   Genes: mrm:A7982_02346 or bbt:BBta_6889 or rbd:ALSL_1589 or abs:AZOBR_p1130155

12. 2-Bromoacetaldehyde:Glutathione S-(Formylmethyl)Transferase (rxn31883_c), EC 2.5.1.18
   2-Bromoacetaldehyde + GSH ⇌ HBr + S-(Formylmethyl)glutathione + H+  (cytosol)
   Genes: mrm:A7982_02346 or bbt:BBta_6889 or rbd:ALSL_1589 or abs:AZOBR_p1130155

13. 1,2-Dibromoethane:Glutathione Ethylenetransferase (rxn32152_c), EC 2.5.1.18
   1,2-Dibromoethane + GSH ⇌ Glutathione episulfonium ion + H+ + 2 HBr  (cytosol)
   Genes: mrm:A7982_02346 or bbt:BBta_6889 or rbd:ALSL_1589 or abs:AZOBR_p1130155

14. (1R)-Glutathionyl-(2R)-Hydroxy-1,2-Dihydronaphthalene Glutathione-Lyase (Epoxide-Forming) (rxn04810_c), EC 2.5.1.18
   GSH + (1S,2R)-Naphthalene epoxide ⇌ (1R)-Glutathionyl-(2R)-hydroxy-1,2-dihydronaphthalene  (cytosol)
   Genes: mrm:A7982_02346 or bbt:BBta_6889 or rbd:ALSL_1589 or abs:AZOBR_p1130155

15. 3,4-Dihydro-3-Hydroxy-4-S-Glutathionyl Bromobenzene Glutathione-Lyase (Epoxide-Forming) (rxn04872_c), EC 2.5.1.18
   Bromobenzene-3,4-oxide + GSH ⇌ 3,4-Dihydro-3-hydroxy-4-S-glutathionyl bromobenzene  (cytosol)
   Genes: mrm:A7982_02346 or bbt:BBta_6889 or rbd:ALSL_1589 or abs:AZOBR_p1130155

16. 1-Nitro-5-Glutathionyl-6-Hydroxy-5,6-Dihydronaphthalene Glutathione-Lyase (Epoxide-Forming) (rxn04833_c), EC 2.5.1.18
   GSH + 1-Nitronaphthalene-5,6-oxide ⇌ 1-Nitro-5-glutathionyl-6-hydroxy-5,6-dihydronaphthalene  (cytosol)
   Genes: mrm:A7982_02346 or bbt:BBta_6889 or rbd:ALSL_1589 or abs:AZOBR_p1130155

17. (1R)-Hydroxy-(2R)-Glutathionyl-1,2-Dihydronaphthalene Glutathione-Lyase (Epoxide-Forming) (rxn04809_c), EC 2.5.1.18
   (1R,2S)-Naphthalene epoxide + GSH ⇌ (1R)-Hydroxy-(2R)-glutathionyl-1,2-dihydronaphthalene  (cytosol)
   Genes: mrm:A7982_02346 or bbt:BBta_6889 or rbd:ALSL_1589 or abs:AZOBR_p1130155

18. 1-Nitro-7-Glutathionyl-8-Hydroxy-7,8-Dihydronaphthalene Glutathione-Lyase (Epoxide-Forming) (rxn04831_c), EC 2.5.1.18
   GSH + 1-Nitronaphthalene-7,8-oxide ⇌ 1-Nitro-7-glutathionyl-8-hydroxy-7,8-dihydronaphthalene  (cytosol)
   Genes: mrm:A7982_02346 or bbt:BBta_6889 or rbd:ALSL_1589 or abs:AZOBR_p1130155

19. Trichloroethanol:NAD+ oxidoreductase (rxn32682_c), EC 1.1.1.1
   Chloral hydrate + NADH + H+ ⇌ Trichloroethanol + H2O + NAD  (cytosol)
   Genes: hma:pNG7278 or sala:ESZ53_01825 or bxe:Bxe_B2518 or mtua:CSH63_14830 or ret:RHE_CH00460 or mdx:BTO20_12475 or tvo:TVG1348694 or atu:Atu1595 or msm:MSMEG_6616

20. bromobenzene-3,4-oxide hydrolase (rxn04874_c), EC 3.3.2.9
   H2O + Bromobenzene-3,4-oxide ⇌ Bromobenzene-3,4-dihydrodiol  (cytosol)
   Genes: fra:Francci3_2199

21. (1R,2S)-naphthalene 1,2-oxide hydrolase (rxn15644_c), EC 3.3.2.9
   H2O + (1R,2S)-Naphthalene epoxide ⇌ trans-1,2-Dihydronaphthalene-1,2-diol  (cytosol)
   Genes: fra:Francci3_2199

22. epoxide hydrolase (rxn16247_c), EC 3.3.2.9
   H2O + 2,3-Epoxyaflatoxin B1 ⇌ Aflatoxin B1 diol  (cytosol)
   Genes: fra:Francci3_2199

23. microsomal epoxide hydrolase (rxn16254_c), EC 3.3.2.9
   1a,11b-Dihydro-4,9-dimethylbenz[a]anthra[3,4-b]oxirene + H2O ⇌ trans-3,4-Dihydro-3,4-dihydroxy-7,12-dimethylbenz[a]anthracene  (cytosol)
   Genes: fra:Francci3_2199

24. (1S,2R)-naphthalene 1,2-oxide hydrolase (rxn32737_c), EC 3.3.2.9
   H2O + (1S,2R)-Naphthalene epoxide ⇌ 1,2-Dihydronaphthalene-1,2-diol  (cytosol)
   Genes: fra:Francci3_2199

25. 1,2-Dihydronaphthalene-1,2-diol dehydrogenase (rxn32876_c), EC 1.3.1.20
   NADP + 1,2-Dihydronaphthalene-1,2-diol → 1,2-Naphthalenediol + NADPH + H+  (cytosol)
   Genes: pkb:B4V02_20495

26. benzo[a]pyrene-7,8-oxide hydrolase (rxn15651_c), EC 3.3.2.9
   Benzo[a]pyrene-7,8-oxide + H2O ⇌ Benzo[a]pyrene-cis-7,8-dihydrodiol  (cytosol)
   Genes: fra:Francci3_2199

27. 7,8-dihydro-7-hydroxy-8-S-glutathionyl-benzo[a]pyrene hydrolase (rxn15652_c), EC 2.5.1.18
   Benzo[a]pyrene-cis-7,8-dihydrodiol + GSH ⇌ 7,8-Dihydro-7-hydroxy-8-S-glutathionyl-benzo[a]pyrene + H2O  (cytosol)
   Genes: mrm:A7982_02346 or bbt:BBta_6889 or rbd:ALSL_1589 or abs:AZOBR_p1130155

28. 1-nitronaphthalene-5,6-oxide hydrolase (rxn04834_c), EC 3.3.2.9
   H2O + 1-Nitronaphthalene-5,6-oxide ⇌ 1,2-Dihydro-5-nitro-1,2-naphthalenediol  (cytosol)
   Genes: fra:Francci3_2199

29. microsomal epoxide hydrolase (rxn16280_c), EC 3.3.2.9
   7,12-Dimethylbenz[a]anthracene 5,6-oxide + H2O ⇌ trans-5,6-Dihydro-5,6-dihydroxy-7,12-dimethylbenz[a]anthracene  (cytosol)
   Genes: fra:Francci3_2199

30. bromobenzene-2,3-oxide hydrolase (rxn04875_c), EC 3.3.2.9
   H2O + Bromobenzene-2,3-oxide ⇌ Bromobenzene-2,3-dihydrodiol  (cytosol)
   Genes: fra:Francci3_2199

Genes: mrm:A7982_02346, bbt:BBta_6889, rbd:ALSL_1589, abs:AZOBR_p1130155, hma:pNG7278, sala:ESZ53_01825, bxe:Bxe_B2518, mtua:CSH63_14830, ret:RHE_CH00460, mdx:BTO20_12475, tvo:TVG1348694, atu:Atu1595, msm:MSMEG_6616, fra:Francci3_2199, pkb:B4V02_20495